# Degradation of aromatic compounds - Staphylococcus aureus subsp. aureus FDAARGOS_5
KEGG pathway sauf01220
Organism: Staphylococcus aureus subsp. aureus FDAARGOS_5 (Prokaryotes > Bacteria > Bacilli > Staphylococcus)
Genes are placed on KEGG's reference pathway by orthology. The organism may not use every step.
Class: Pathway map

Microorganisms are known to be capable of degrading diverse chemical substances including man-made chemicals in the environment that are mostly aromatic compounds. This diagram illustrates combination patterns of reaction modules for biodegradation of aromatic compounds, consisting of three main types of ring dihydroxylation modules, followed by meta- or ortho-cleavage modules, together with an optional preprocessing module for converting methyl group to carboxyl group on the aromatic ring.

## Reactions
- Catechol => 2-Hydroxymuconate semialdehyde. Catechol + Oxygen <=> 2-Hydroxymuconate semialdehyde (R00816, EC 1.13.11.2). Catalysed by catechol 2,3-dioxygenase: X998_1193, X998_2505.
- 2-Hydroxymuconate <=> gamma-Oxalocrotonate (R03966, EC 5.3.2.6). Catalysed by 4-oxalocrotonate tautomerase: X998_1371.
- Acetaldehyde => Acetyl-CoA. Acetaldehyde + CoA + NAD+ <=> Acetyl-CoA + NADH + H+ (R00228, EC 1.2.1.10). Catalysed by acetaldehyde dehydrogenase / alcohol dehydrogenase: X998_0131.
- 4-Methylcatechol => 2-Hydroxy-5-methyl-cis,cis-muconic semialdehyde. 4-Methylcatechol + Oxygen <=> 2-Hydroxy-5-methyl-cis,cis-muconic semialdehyde (R05295, EC 1.13.11.2). Catalysed by catechol 2,3-dioxygenase: X998_1193, X998_2505.
- 2-Hydroxy-5-methyl-cis,cis-muconate <=> 2-Oxo-5-methyl-cis-muconate (R05389, EC 5.3.2.6). Catalysed by 4-oxalocrotonate tautomerase: X998_1371.
- 2,3-Dihydroxytoluene => 2-Hydroxy-6-keto-2,4-heptadienoate. 2,3-Dihydroxytoluene + Oxygen <=> 2-Hydroxy-6-keto-2,4-heptadienoate (R04089, EC 1.13.11.2). Catalysed by catechol 2,3-dioxygenase: X998_1193, X998_2505.
- 3-Vinylcatechol => 2-Hydroxy-6-oxoocta-2,4,7-trienoate. 3-Vinylcatechol + Oxygen <=> 2-Hydroxy-6-oxoocta-2,4,7-trienoate (R05404, EC 1.13.11.2). Catalysed by catechol 2,3-dioxygenase: X998_1193, X998_2505.
- 1-Hydroxymethylnaphthalene => 1-Naphthaldehyde. 1-Hydroxymethylnaphthalene + NAD+ <=> 1-Naphthaldehyde + NADH + H+ (R06917, EC 1.1.1.1). Catalysed by acetaldehyde dehydrogenase / alcohol dehydrogenase: X998_0131; alcohol dehydrogenase, propanol-preferring: X998_0655.
- (2-Naphthyl)methanol => 2-Naphthaldehyde. (2-Naphthyl)methanol + NAD+ <=> 2-Naphthaldehyde + NADH + H+ (R06927, EC 1.1.1.1). Catalysed by acetaldehyde dehydrogenase / alcohol dehydrogenase: X998_0131; alcohol dehydrogenase, propanol-preferring: X998_0655.
